YT_bin_39_pep (JianfengLiu1/Biohydrogen_GEMs_iMeta): Inorganic Ion Transport and Metabolism
Organism: an organism or community that the file does not name
19 reactions and 15 genes.
The model file names no subsystems; reactions are grouped by the subsystem or pathway that their identifiers have in BiGG, VMH, KEGG or MetaCyc, so a group may be only a fragment of its pathway.

1. Calcium / sodium antiporter (1:1) (CAt6pp)
   Calcium [cytosol] + Sodium [periplasm] ⇌ Calcium [periplasm] + Sodium [cytosol]
   Genes: YT_bin_39_GM001678 or YT_bin_39_GM002016
   Rhea 29255, 29256; MetaNetX MNXR96460

2. Cadmium (+2) transport in via permease (no H+) (CD2tpp)
   Cadmium [periplasm] → Cadmium [cytosol]
   Rhea 28707, 28708; MetaNetX MNXR96499

3. Chloride transport out via proton antiport (2:1) (periplasm) (CLt3_2pp)
   2 Chloride [cytosol] + H+ [periplasm] → 2 Chloride [periplasm] + H+ [cytosol]
   Genes: YT_bin_39_GM001872
   Rhea 29567, 29568; MetaNetX MNXR96796

4. Cobalt transport in via permease (no H+) (COBALT2tpp)
   Co2+ [periplasm] → Co2+ [cytosol]
   Rhea 28578, 28579; MetaNetX MNXR96821

5. Copper (Cu+2) ABC transporter (periplasm) (CU2abcpp), EC 3.6.3.4
   ATP [cytosol] + Copper [cytosol] + H2O [cytosol] → ADP [cytosol] + Copper [periplasm] + H+ [cytosol] + Phosphate [cytosol]
   Rhea 10376, 10377; MetaNetX MNXR96950

6. Hydrogen sulfide oxidation (H2SO)
   Hydrogen sulfide + 2 O2 → 2 H+ + Sulfate  (cytosol)
   Genes: none (spontaneous)
   MetaNetX MNXR100493

7. Potassium transport out via proton antiport (periplasm) (Kt3pp)
   H+ [periplasm] + Potassium [cytosol] → H+ [cytosol] + Potassium [periplasm]
   Genes: YT_bin_39_GM001222 or YT_bin_39_GM001370
   Rhea 29467, 29468; MetaNetX MNXR100939

8. Manganese Mn2 transport via ABC system periplasm (MNabc_1), EC 3.6.3.35
   ATP [cytosol] + H2O [cytosol] + Manganese [periplasm] → ADP [cytosol] + H+ [cytosol] + Manganese [cytosol] + Phosphate [cytosol]
   Genes: YT_bin_39_GM000319
   Rhea 17365, 17366; MetaNetX MNXR101680

9. Sodium transport out via proton antiport (cytoplasm to periplasm) (NAt3pp)
   H+ [periplasm] + Sodium [cytosol] → H+ [cytosol] + Sodium [periplasm]
   Genes: YT_bin_39_GM000750
   Rhea 29419, 29420; MetaNetX MNXR101803

10. Ammonia reversible transport (periplasm) (NH4tpp)
   Ammonium [periplasm] ⇌ Ammonium [cytosol]
   Genes: none (spontaneous)
   Rhea 28747, 28748; MetaNetX MNXR101950

11. Nickel (+2) transport in via permease (no H+) (NI2tpp)
   Nickel [periplasm] → Nickel [cytosol]
   Rhea 29831, 29832; MetaNetX MNXR101958

12. NO transport (diffusion) (NOtpp)
   Nitric oxide [periplasm] ⇌ Nitric oxide [cytosol]
   Genes: none (spontaneous)
   MetaNetX MNXR101998

13. O2 transport via diffusion (periplasm) (O2tpp)
   O2 [periplasm] ⇌ O2 [cytosol]
   Genes: none (spontaneous)
   MetaNetX MNXR102090

14. Phosphate transport via ABC system (uptake, periplasm) (PIuabcpp), EC 3.6.3.27
   ATP [cytosol] + H2O [cytosol] + Phosphate [periplasm] → ADP [cytosol] + H+ [cytosol] + 2 Phosphate [cytosol]
   Genes: YT_bin_39_GM000148 or (YT_bin_39_GM000147 and YT_bin_39_GM000148)
   Rhea 24440, 24441; MetaNetX MNXR102870

15. Selenatenate transport via ABC system (periplasm) (SELabcpp)
   ATP [cytosol] + H2O [cytosol] + Selenate [periplasm] → ADP [cytosol] + H+ [cytosol] + Phosphate [cytosol] + Selenate [cytosol]
   Genes: YT_bin_39_GM001641 or (YT_bin_39_GM000160 and YT_bin_39_GM001642)

16. Sulfate transport via ABC system (periplasm) (SULabcpp), EC 3.6.3.25
   ATP [cytosol] + H2O [cytosol] + Sulfate [periplasm] → ADP [cytosol] + H+ [cytosol] + Phosphate [cytosol] + Sulfate [cytosol]
   Genes: YT_bin_39_GM001641 or (YT_bin_39_GM000160 and YT_bin_39_GM001642) or (YT_bin_39_GM001641 and YT_bin_39_GM001642 and YT_bin_39_GM001643 and YT_bin_39_GM001644)
   Rhea 10192, 10193; MetaNetX MNXR104655

17. Thiosulfate transport via ABC system (periplasm) (TSULabcpp), EC 3.6.3.25
   ATP [cytosol] + H2O [cytosol] + Thiosulfate [periplasm] → ADP [cytosol] + H+ [cytosol] + Phosphate [cytosol] + Thiosulfate [cytosol]
   Genes: YT_bin_39_GM001641 or (YT_bin_39_GM000160 and YT_bin_39_GM001642) or (YT_bin_39_GM001641 and YT_bin_39_GM001642 and YT_bin_39_GM001643 and YT_bin_39_GM001644)
   Rhea 29871, 29872; MetaNetX MNXR104964

18. Zinc (Zn+2) transport via ABC system (periplasm) (ZNabcpp), EC 3.6.3.5
   ATP [cytosol] + H2O [cytosol] + Zinc [periplasm] → ADP [cytosol] + H+ [cytosol] + Phosphate [cytosol] + Zinc [cytosol]
   Genes: YT_bin_39_GM000319 or YT_bin_39_GM000719
   Rhea 29795, 29796; MetaNetX MNXR105281

Boundary reactions, extracellular space, both ways: Selenite.